filtered-Reactions.tbl (DriesClose/Validation-PaRMMoSaHN): salidroside biosynthesis
Organism: an organism or community that the file does not name
35 reactions and 8 genes.

1. Ethanol:NAD+ oxidoreductase, EC 1.1.1.1
   NAD + Ethanol <-> H+ + NADH + Acetaldehyde  (cytosol)
   Genes: BCPNCO_19285 or BCPNCO_19935

2. Glycerol:NAD+ oxidoreductase, EC 1.1.1.1
   NAD + Glycerol <-> H+ + NADH + D-Glyceraldehyde  (cytosol)
   Genes: BCPNCO_16855 or BCPNCO_16860 or BCPNCO_17335 or BCPNCO_19285 or BCPNCO_19935

3. Retinol:NAD+ oxidoreductase, EC 1.1.1.1
   NAD + Retinol <-> H+ + NADH + Retinal  (cytosol)
   Genes: BCPNCO_19285 or BCPNCO_19935

4. Tryptamine:oxygen oxidoreductase(deaminating)(flavin-containing), EC 1.4.3.4, 1.4.3.9
   H2O + O2 + Tryptamine -> H2O2 + NH3 + Indoleacetaldehyde  (cytosol)
   Genes: BCPNCO_11130 or BCPNCO_11895

5. Propane-1,3-diol:NAD+ 1-oxidoreductase, EC 1.1.1.1
   H+ + NADH + Propanal <-> NAD + Optal  (cytosol)
   Genes: BCPNCO_19285 or BCPNCO_19415 or BCPNCO_19935

6. Tyramine:oxygen oxidoreductase(deaminating)(flavin-containing), EC 1.4.3.4, 1.4.3.9
   H2O + O2 + Tyramine -> H2O2 + NH3 + 4-Hydroxyphenylacetaldehyde  (cytosol)
   Genes: BCPNCO_11130 or BCPNCO_11895

7. 4-Hydroxyphenylethanol:NAD+ oxidoreductase, EC 1.1.1.1
   NAD + Tyrosol <-> H+ + NADH + 4-Hydroxyphenylacetaldehyde  (cytosol)
   Genes: BCPNCO_19285 or BCPNCO_19935

8. Aminoacetone:oxygen oxidoreductase(deaminating)(flavin-containing), EC 1.4.3.4, 1.4.3.9
   H2O + O2 + Aminoacetone -> H2O2 + NH3 + 2-Oxopropanal  (cytosol)
   Genes: BCPNCO_11130 or BCPNCO_11895

9. 4-[(1R)-2-Amino-1-hydroxyethyl]-1,2-benzenediol:oxygen oxidoreductase(deaminating)(flavin-containing), EC 1.4.3.4, 1.4.3.9
   H2O + O2 + Arterenol -> H2O2 + NH3 + 3,4-Dihydroxymandelaldehyde  (cytosol)
   Genes: BCPNCO_11130 or BCPNCO_11895

10. 3,4-Dihydroxyphenylethyleneglycol:NAD+ oxidoreductase, EC 1.1.1.1
   NAD + 3,4-Dihydroxyphenylethyleneglycol <-> H+ + NADH + 3,4-Dihydroxymandelaldehyde  (cytosol)
   Genes: BCPNCO_19285 or BCPNCO_19935

11. Phenylethylalcohol:NAD+ oxidoreductase, EC 1.1.1.1
   NAD + 2-phenylethanol <-> H+ + NADH + alpha-Tolualdehyde  (cytosol)
   Genes: BCPNCO_19285 or BCPNCO_19935

12. Phenethylamine:oxygen oxidoreductase (deaminating), EC 1.4.3.4, 1.4.3.9
   H2O + O2 + Phenethylamine -> H2O2 + NH3 + alpha-Tolualdehyde  (cytosol)
   Genes: BCPNCO_11130 or BCPNCO_11895

13. 5-Hydroxytryptamine:oxygen oxidoreductase(deaminating)(flavin-containing), EC 1.4.3.4, 1.4.3.9
   H2O + O2 + Serotonin -> H2O2 + NH3 + 5-Hydroxyindoleacetaldehyde  (cytosol)
   Genes: BCPNCO_11130 or BCPNCO_11895

14. 4-[(1R)-1-Hydroxy-2-(methylamino)ethyl]-1,2-benzenediol:oxygen oxidoreductase(deaminating)(flavin-containing), EC 1.4.3.4, 1.4.3.9
   H2O + O2 + L-Adrenaline -> H2O2 + 3,4-Dihydroxymandelaldehyde + Methanamine  (cytosol)
   Genes: BCPNCO_11130 or BCPNCO_11895

15. N-Acetylputrescine:oxygen oxidoreductase(deaminating)(flavin-containing), EC 1.4.3.4, 1.4.3.9
   H2O + O2 + N-Acetylputrescine -> H2O2 + NH3 + N4-Acetylaminobutanal  (cytosol)
   Genes: BCPNCO_11130 or BCPNCO_11895

16. 4-(2-Aminoethyl)-1,2-benzenediol:oxygen oxidoreductase(deaminating)(flavin-containing), EC 1.4.3.4, 1.4.3.9
   H2O + O2 + Dopamine -> H2O2 + NH3 + Protocatechuatealdehyde  (cytosol)
   Genes: BCPNCO_11130 or BCPNCO_11895

17. N-Methylhistamine:oxygen oxidoreductase (deaminating) (copper-containing), EC 1.4.3.4, 1.4.3.9
   H2O + O2 + 3-Methylhistamine -> H2O2 + NH3 + Methylimidazoleacetaldehyde  (cytosol)
   Genes: BCPNCO_11130 or BCPNCO_11895

18. rxn03282, EC 1.1.1.1
   NAD + 5beta-Cholestane-3alpha,7alpha,26-triol <-> H+ + NADH + 3alpha,7alpha-Dihydroxy-5beta-cholestan-26-al  (cytosol)
   Genes: BCPNCO_19285 or BCPNCO_19935

19. 3-Methoxytyramine:oxygen oxidoreductase (deaminating) (copper-containing), EC 1.4.3.4, 1.4.3.9
   H2O + O2 + 3-Methoxytyramine -> H2O2 + NH3 + 3-Methoxy-4-hydroxyphenylacetaldehyde  (cytosol)
   Genes: BCPNCO_11130 or BCPNCO_11895

20. L-Normetanephrine:oxygen oxidoreductase (deaminating) (copper-containing), EC 1.4.3.4, 1.4.3.9
   H2O + O2 + L-Normetanephrine -> H2O2 + NH3 + 3-Methoxy-4-hydroxyphenylglycolaldehyde  (cytosol)
   Genes: BCPNCO_11130 or BCPNCO_11895

21. L-Metanephrine:oxygen oxidoreductase (deaminating) (flavin-containing), EC 1.4.3.4, 1.4.3.9
   H2O + O2 + L-Metanephrine -> H2O2 + Methanamine + 3-Methoxy-4-hydroxyphenylglycolaldehyde  (cytosol)
   Genes: BCPNCO_11130 or BCPNCO_11895

22. 3-Hydroxykynurenamine:oxygen oxidoreductase(deaminating)(flavin-containing), EC 1.4.3.4, 1.4.3.9
   O2 + 3-Hydroxykynurenamine -> H2O2 + NH3 + Quinoline-4,8-diol  (cytosol)
   Genes: BCPNCO_11130 or BCPNCO_11895

23. 5-Hydroxykynurenamine:oxygen oxidoreductase(deaminating)(flavin-containing), EC 1.4.3.4, 1.4.3.9
   O2 + 5-Hydroxykynurenamine -> H2O2 + NH3 + Quinoline-4,6-diol  (cytosol)
   Genes: BCPNCO_11130 or BCPNCO_11895

24. 3-Methylbutanol:NAD(P) oxidoreductase, EC 1.1.1.1
   NAD + Isoamyl alcohol <-> H+ + NADH + 3-Methylbutanal  (cytosol)
   Genes: BCPNCO_19285 or BCPNCO_19935

25. 1-hydroxymethylnaphthalene:NAD+ oxidoreductase, EC 1.1.1.1
   NAD + 1-Naphthalenemethanol <-> H+ + NADH + 1-Naphthaldehyde  (cytosol)
   Genes: BCPNCO_19285 or BCPNCO_19935

26. (2-naphthyl)methanol:NAD+ oxidoreductase, EC 1.1.1.1
   NAD + (2-Naphthyl)methanol <-> H+ + NADH + 2-Naphthaldehyde  (cytosol)
   Genes: BCPNCO_19285 or BCPNCO_19935

27. Trichloroethanol:NAD+ oxidoreductase, EC 1.1.1.1
   H+ + NADH + Chloral hydrate -> H2O + NAD + Trichloroethanol  (cytosol)
   Genes: BCPNCO_19285 or BCPNCO_19935

28. alcophosphamide:NAD+ oxidoreductase, EC 1.1.1.1
   H+ + NADH + Aldophosphamide <-> NAD + Alcophosphamide  (cytosol)
   Genes: BCPNCO_19285 or BCPNCO_19935

29. 2-phenyl-1,3-propanediol monocarbamate:NAD+ oxidoreductase, EC 1.1.1.1
   NAD + 2-Phenyl-1,3-propanediol monocarbamate <-> H+ + NADH + 3-Carbamoyl-2-phenylpropionaldehyde  (cytosol)
   Genes: BCPNCO_19285 or BCPNCO_19935

30. 4-hydroxy-5-phenyltetrahydro-1,3-oxazin-2-one:NAD+ oxidoreductase, EC 1.1.1.1
   NAD + 4-Hydroxy-5-phenyltetrahydro-1,3-oxazin-2-one <-> H+ + NADH + 5-Phenyl-1,3-oxazinane-2,4-dione  (cytosol)
   Genes: BCPNCO_19285 or BCPNCO_19935

31. didemethylcitalopram:oxygen oxidoreductase(deaminating)(flavin-containing), EC 1.4.3.4, 1.4.3.9
   H2O + O2 + Didemethylcitalopram -> H2O2 + NH3 + Citalopram aldehyde  (cytosol)
   Genes: BCPNCO_11130 or BCPNCO_11895

32. Citalopram:oxygen oxidoreductase(deaminating)(flavin-containing), EC 1.4.3.4, 1.4.3.9
   H2O + O2 + Citalopram -> H2O2 + Citalopram aldehyde + (CH3)2NH  (cytosol)
   Genes: BCPNCO_11130 or BCPNCO_11895

33. Demethylcitalopram:oxygen oxidoreductase(deaminating)(flavin-containing), EC 1.4.3.4, 1.4.3.9
   H2O + O2 + Demethylcitalopram -> H2O2 + Methanamine + Citalopram aldehyde  (cytosol)
   Genes: BCPNCO_11130 or BCPNCO_11895

34. trans-3-Chloro-2-propene-1-ol:NAD+ oxidoreductase, EC 1.1.1.1
   NAD + trans-3-Chloro-2-propene-1-ol <-> H+ + NADH + 3-Chloroallyl aldehyde  (cytosol)
   Genes: BCPNCO_19285 or BCPNCO_19935

35. cis-3-Chloro-2-propene-1-ol:NAD+ oxidoreductase, EC 1.1.1.1
   NAD + cis-3-Chloro-2-propene-1-ol <-> H+ + NADH + cis-3-Chloroallyl aldehyde  (cytosol)
   Genes: BCPNCO_19285 or BCPNCO_19935

Genes: BCPNCO_19285, BCPNCO_19935, BCPNCO_16855, BCPNCO_16860, BCPNCO_17335, BCPNCO_11130, BCPNCO_11895, BCPNCO_19415